# Arginine and proline metabolism - Mycobacterium tuberculosis EAI5/NITR206
KEGG pathway mtue00330
Organism: Mycobacterium tuberculosis EAI5/NITR206 (Prokaryotes > Bacteria > Actinomycetota > Mycobacterium)
Projected from a reference pathway through KEGG orthologs, so not all of it need apply to this organism.
Class: Metabolism > Amino acid metabolism

## Proline metabolism (module M00972, complete in this genome)
1) L-Ornithine <=> L-Glutamate 5-semialdehyde. L-Ornithine + 2-Oxoglutarate <=> L-Glutamate 5-semialdehyde + L-Glutamate (R00667, EC 2.6.1.13). Catalysed by ornithine--oxo-acid transaminase: J114_12440.
2) L-Glutamate 5-semialdehyde <=> (S)-1-Pyrroline-5-carboxylate. L-Glutamate 5-semialdehyde <=> (S)-1-Pyrroline-5-carboxylate + H2O (R03314). Non-enzymatic.
3) (S)-1-Pyrroline-5-carboxylate <=> L-Proline. L-Proline + NAD+ <=> (S)-1-Pyrroline-5-carboxylate + NADH + H+ (R01248, EC 1.5.1.2). Catalysed by pyrroline-5-carboxylate reductase: J114_02665. Alternatively: L-Proline + NADP+ <=> (S)-1-Pyrroline-5-carboxylate + NADPH + H+ (R01251, EC 1.5.1.2). Catalysed by pyrroline-5-carboxylate reductase: J114_02665.
4) L-Proline => (S)-1-Pyrroline-5-carboxylate. L-Proline + Quinone <=> (S)-1-Pyrroline-5-carboxylate + Hydroquinone (R01253, EC 1.5.5.2). Catalysed by proline dehydrogenase: J114_06415.

## Proline biosynthesis, glutamate => proline (module M00015, complete in this genome)
1) L-Glutamate => L-Glutamyl 5-phosphate. ATP + L-Glutamate <=> ADP + L-Glutamyl 5-phosphate (R00239, EC 2.7.2.11). Catalysed by glutamate 5-kinase: J114_13080.
2) L-Glutamyl 5-phosphate => L-Glutamate 5-semialdehyde. L-Glutamate 5-semialdehyde + Orthophosphate + NADP+ <=> L-Glutamyl 5-phosphate + NADPH + H+ (R03313, EC 1.2.1.41). Catalysed by glutamate-5-semialdehyde dehydrogenase: proA (J114_13005).
3) L-Glutamate 5-semialdehyde <=> (S)-1-Pyrroline-5-carboxylate. L-Glutamate 5-semialdehyde <=> (S)-1-Pyrroline-5-carboxylate + H2O (R03314). Non-enzymatic.
4) (S)-1-Pyrroline-5-carboxylate <=> L-Proline. Reaction R01251 (J114_02665), as in step 3 of module M00972.

## GABA biosynthesis, eukaryotes, putrescine => GABA (module M00135, partly present)
1) Putrescine => N-Acetylputrescine. Reaction R01156. No gene is listed for this step.
2) N-Acetylputrescine => N4-Acetylaminobutanal. N-Acetylputrescine + H2O + Oxygen <=> N4-Acetylaminobutanal + Ammonia + Hydrogen peroxide (R04025, EC 1.4.3.4). Catalysed by monoamine oxidase: J114_16965.
3) N4-Acetylaminobutanal => 4-Acetamidobutanoate. N4-Acetylaminobutanal + NAD+ + H2O <=> 4-Acetamidobutanoate + NADH + H+ (R05050, EC 1.2.1.3). Catalysed by aldehyde dehydrogenase (NAD+): J114_00810, J114_01225, J114_04100.
4) 4-Acetamidobutanoate => 4-Aminobutanoate. Reaction R01987. No gene is listed for this step.

## Further reactions
  S-Adenosylmethioninamine + Putrescine => Spermidine. S-Adenosylmethioninamine + Putrescine <=> 5'-Methylthioadenosine + Spermidine (R01920, EC 2.5.1.16). Catalysed by spermidine synthase: J114_13910.
  L-Glutamate 5-semialdehyde => L-Glutamate. L-Glutamate 5-semialdehyde + NADP+ + H2O <=> L-Glutamate + NADPH + H+ (R13148, EC 1.2.1.88). Catalysed by 1-pyrroline-5-carboxylate dehydrogenase: J114_06410.
  L-Arginine => L-Ornithine. L-Arginine + 2 H2O <=> L-Ornithine + CO2 + 2 Ammonia (R13308, EC 3.5.3.27). Catalysed by arginine dihydrolase: J114_12445.
  4-Guanidinobutanamide => 4-Guanidinobutanoate. 4-Guanidinobutanamide + H2O <=> 4-Guanidinobutanoate + Ammonia (R03180, EC 3.5.1.4). Catalysed by amidase: J114_06810, J114_12655, J114_15410, J114_16995, J114_18100.
  4-Aminobutyraldehyde => 4-Aminobutanoate. 4-Aminobutyraldehyde + NADP+ + H2O <=> 4-Aminobutanoate + NADPH + H+ (R01986, EC 1.2.1.3). Catalysed by aldehyde dehydrogenase (NAD+): J114_00810, J114_01225, J114_04100.
  4-Aminobutyraldehyde => 4-Aminobutanoate. 4-Aminobutyraldehyde + NAD+ + H2O <=> 4-Aminobutanoate + NADH + H+ (R02549, EC 1.2.1.3). Catalysed by aldehyde dehydrogenase (NAD+): J114_00810, J114_01225, J114_04100.
  L-Glutamate 5-semialdehyde => L-Glutamate. L-Glutamate 5-semialdehyde + NAD+ + H2O <=> L-Glutamate + NADH + H+ (R00245, EC 1.2.1.88). Catalysed by 1-pyrroline-5-carboxylate dehydrogenase: J114_06410.
  (S)-1-Pyrroline-5-carboxylate => L-Glutamate. (S)-1-Pyrroline-5-carboxylate + NAD+ + 2 H2O <=> L-Glutamate + NADH + H+ (R00707, EC 1.2.1.88). Catalysed by 1-pyrroline-5-carboxylate dehydrogenase: J114_06410.
  L-1-Pyrroline-3-hydroxy-5-carboxylate => Hydroxyproline. Hydroxyproline + NAD+ <=> L-1-Pyrroline-3-hydroxy-5-carboxylate + NADH + H+ (R03291, EC 1.5.1.2). Catalysed by pyrroline-5-carboxylate reductase: J114_02665.
  L-1-Pyrroline-3-hydroxy-5-carboxylate => Hydroxyproline. Hydroxyproline + NADP+ <=> L-1-Pyrroline-3-hydroxy-5-carboxylate + NADPH + H+ (R03293, EC 1.5.1.2). Catalysed by pyrroline-5-carboxylate reductase: J114_02665.
  L-4-Hydroxyglutamate semialdehyde => L-erythro-4-Hydroxyglutamate. L-erythro-4-Hydroxyglutamate + NADH + H+ <=> L-4-Hydroxyglutamate semialdehyde + NAD+ + H2O (R05051, EC 1.2.1.88). Catalysed by 1-pyrroline-5-carboxylate dehydrogenase: J114_06410.
  L-1-Pyrroline-3-hydroxy-5-carboxylate => L-erythro-4-Hydroxyglutamate. L-1-Pyrroline-3-hydroxy-5-carboxylate + NAD+ + 2 H2O <=> L-erythro-4-Hydroxyglutamate + NADH + H+ (R04444, EC 1.2.1.88). Catalysed by 1-pyrroline-5-carboxylate dehydrogenase: J114_06410.
  L-1-Pyrroline-3-hydroxy-5-carboxylate => L-erythro-4-Hydroxyglutamate. L-1-Pyrroline-3-hydroxy-5-carboxylate + NADP+ + 2 H2O <=> L-erythro-4-Hydroxyglutamate + NADPH + H+ (R04445, EC 1.2.1.88). Catalysed by 1-pyrroline-5-carboxylate dehydrogenase: J114_06410.
  D-Proline => 1-Pyrroline-2-carboxylate. D-Proline + Oxygen <=> 1-Pyrroline-2-carboxylate + Hydrogen peroxide (R02894, EC 1.4.3.3). Catalysed by D-amino-acid oxidase: J114_10155.
  Peptide => L-Proline. Peptide + H2O <=> L-Proline + Peptide (R00135, EC 3.4.11.5). Catalysed by proline iminopeptidase: J114_04475.

## Compounds on the reference map, across all species
Peptide; S-Adenosyl-L-methionine; Pyruvate; L-Glutamate; Glyoxylate; L-Arginine; L-Ornithine; Urea; Putrescine; L-Proline; Agmatine; Sarcosine; p-Coumaroyl-CoA; Creatine; Spermidine; 4-Aminobutanoate; Feruloyl-CoA; 5-Aminopentanoate; N-Carbamoylputrescine; L-Aspartate 4-semialdehyde; Nitric oxide; 4-Aminobutyraldehyde; Guanidinoacetate; Spermine; D-Proline; Creatinine; Homocarnosine; 1,3-Diaminopropane; 4-Guanidinobutanoate; N-Carbamoylsarcosine; 5-Amino-2-oxopentanoic acid; S-Adenosylmethioninamine; Hydroxyproline; L-Glutamate 5-semialdehyde; N-Acetyl-L-glutamate 5-semialdehyde; Nopaline; Phosphocreatine; N-Methylhydantoin; 4-Guanidinobutanal; N-Acetylputrescine; 4-Acetamidobutanoate; 4-Guanidinobutanamide; Phosphoguanidinoacetate; L-Glutamyl 5-phosphate; N2-Succinyl-L-arginine; Norspermidine; N2-Succinyl-L-ornithine; 1-Pyrroline-2-carboxylate; 5-Guanidino-2-oxopentanoate; (S)-1-Pyrroline-5-carboxylate; Octopine; L-1-Pyrroline-3-hydroxy-5-carboxylate; trans-3-Hydroxy-L-proline; N-Succinyl-L-glutamate; N-Succinyl-L-glutamate 5-semialdehyde; N(omega)-Hydroxyarginine; N4-Acetylaminobutanal; L-4-Hydroxyglutamate semialdehyde; L-Arginine phosphate; (4R)-4-Hydroxy-2-oxoglutarate; L-erythro-4-Hydroxyglutamate; Feruloylputrescine; gamma-L-Glutamylputrescine; gamma-Glutamyl-gamma-aminobutyraldehyde; 4-(L-gamma-Glutamylamino)butanoate; Carboxyspermidine; Carboxynorspermidine; p-Coumaroylputrescine; cis-3-Hydroxy-L-proline; N1-(3-Aminopropyl)agmatine; N1-[(S)-3-amino-3-carboxypropyl]agmatine

## Modules complete in this genome
  Proline biosynthesis, glutamate => proline (M00015)
  Proline degradation, proline => glutamate (M00970)
  Proline metabolism (M00972)

## Related pathways
  Citrate cycle (TCA cycle); Arginine biosynthesis; Alanine, aspartate and glutamate metabolism; Glycine, serine and threonine metabolism; Cysteine and methionine metabolism; Lysine degradation; beta-Alanine metabolism; D-Amino acid metabolism; Glutathione metabolism; Glyoxylate and dicarboxylate metabolism; Butanoate metabolism; Pantothenate and CoA biosynthesis
